Glutathione metabolism in Bifidobacterium bifidum (metagenomic species pangenome msp_0419)
Subsystem of Gut microbiome atlas model msp_0419, a genome-scale metabolic model of Bifidobacterium bifidum (metagenomic species pangenome msp_0419). It holds 7 reactions.
The model file names no subsystems; reactions are grouped by the subsystem or pathway that their identifiers have in BiGG, VMH, KEGG or MetaCyc, so a group may be only a fragment of its pathway.

1. glutathione:NADP+ oxidoreductase, EC 1.6.4.2, 1.8.1.7
   NADPH + H+ + Oxidized glutathione -> NADP + 2 GSH  (cytosol)

2. glutathione hydralase (periplasmic), EC 2.3.2.2, 3.4.11.4
   H2O + GSH <-> L-Glutamate + Cys-Gly  (cytosol)

3. L-Glutamate:L-cysteine gamma-ligase (ADP-forming), EC 6.3.2.2
   ATP + L-Glutamate + L-Cysteine -> ADP + Phosphate + H+ + gamma-Glutamylcysteine  (cytosol)

4. membrane alanyl aminopeptidase, EC 3.4.11.2, 3.4.11.1, 3.4.11.23, 3.4.13.3
   H2O + Cys-Gly <-> Glycine + L-Cysteine  (cytosol)

5. Isocitrate:NADP+ oxidoreductase (decarboxylating), EC 1.1.1.42
   NADP + Isocitrate -> NADPH + CO2 + 2-Oxoglutarate  (cytosol)

6. 2'-deoxyribonucleoside-diphosphate:tryparedoxin-disulfide, EC 1.17.4.1
   H2O + 2'-Deoxyribonucleoside diphosphate + Tryparedoxin disulfide -> 2 H+ + Ribonucleoside diphosphate + Tryparedoxin  (cytosol)

7. 2'-deoxyribonucleoside-diphosphate:trypanothione-disulfide, EC 1.17.4.1
   TSH + Ribonucleoside diphosphate -> H2O + TSST + 2'-Deoxyribonucleoside diphosphate  (cytosol)